Path2Models BMID000000142712: Biosynthesis of unsaturated fatty acids
Organism: Chlamydia trachomatis A/363
7 reactions and 4 genes.
The model assigns no subsystems; reactions are grouped by the KEGG pathway of their KEGG reaction, so a group may be only a fragment of its pathway. Arrows are two-way because the pipeline did not curate directions.

- H(+) + NADH(2-) + (2E)-Octadecenoyl-[acp] <=> Octadecanoyl-[acyl-carrier protein] + NAD(+) in the intracellular. R07765 (EC 1.3.1.93), encoded by A363_00107.
- H2O + (2E)-Octadecenoyl-[acp] <=> 3-Hydroxyoctadecanoyl-[acp] in the intracellular. R07764 (EC 4.2.1.134), encoded by A363_00573.
- H(+) + 3-Oxostearoyl-[acp] + NADPH <=> 3-Hydroxyoctadecanoyl-[acp] + NADP(+) in the intracellular. R07763 (EC 1.1.1.100), encoded by A363_00254.
- H(+) + 3-oxooctadecanoyl-CoA(4-) + NADPH <=> 3-hydroxyoctadecanoyl-CoA(4-) + NADP(+) in the intracellular. R07759 (EC 1.1.1.-, 1.1.1.211, 1.1.1.330), encoded by A363_00254.
- CO(2) + 3-Oxostearoyl-[acp] + holo-[acyl-carrier protein] <=> carboxyacetyl-[acyl-carrier protein] + palmitoyl-[acyl-carrier protein] in the intracellular. R07762 (EC 2.3.1.179, 2.3.1.199, 2.3.1.41), encoded by A363_00832.
- H2O + stearoyl-CoA(4-) <=> H(+) + CoA + stearate in the intracellular. Stearoyl-CoA hydrolase (EC 3.1.2.2, 3.1.2.20), no gene assigned.
- H2O + palmitoyl-CoA <=> H(+) + palmitate + CoA in the intracellular. Palmitoyl-CoA hydrolase (EC 3.1.2.2, 3.1.2.22), no gene assigned.